One subsystem of 1_base (AuReMe/MeneVal), a genome-scale metabolic model of an organism or community that the file does not name: 4 reactions and 6 genes.

1. Mannonate dehydratase
   D-mannonate -> 2-dehydro-3-deoxy-D-gluconate + H2O  (cytosol)
   Genes: c5402

2. 2-dehydro-3-deoxygluconokinase
   2-dehydro-3-deoxy-D-gluconate + ATP -> H+ + 2-dehydro-3-deoxy-D-gluconate 6-phosphate + ADP  (cytosol)
   Genes: (c2176) or (c4337)

3. KHG/KDPG aldolase
   2-dehydro-3-deoxy-D-gluconate 6-phosphate -> pyruvate + D-glyceraldehyde 3-phosphate  (cytosol)
   Genes: (c4777) or (c2263)

4. D-mannonate oxidoreductase
   D-mannonate + NAD+ <-> D-fructuronate + NADH + H+  (cytosol)
   Genes: c5403

Genes: c2176, c4337, c4777, c2263, c5402, c5403

Subsystem: D-fructuronate degradation